One subsystem of Caenorhabditis_elegans_metabolic_network_model_iCEL1273 (LewisLabUCSD/celegans_reconciliation), a genome-scale metabolic model of Caenorhabditis elegans: 3 reactions and 4 genes.

reaction | equation | compartment | EC | gene rule | PMID
UDP-N-acetyl-D-glucosamine:phosphatidylinositol N-acetyl-D-glucosaminyltransferase | UDP-N-acetyl-D-glucosamine + Phosphatidylinositol <=> UDP + N-Acetyl-D-glucosaminylphosphatidylinositol + H+ | cytosol | - | pigq-1 [F01G4.5] or pigc-1 [T20D3.8] or piga-1 | -
N-Acetyl-D-glucosaminylphosphatidylinositol acetyhydrolase | N-Acetyl-D-glucosaminylphosphatidylinositol + H2O <=> D-glucosaminylphosphatidylinositol + Acetate | cytosol | - | pigl-1 [Y52B11C.1] | -
Boundary reactions, cytosol, leaves the system: D-glucosaminylphosphatidylinositol.

Subsystem: Glycosylphosphatidylinositol(GPI)-anchor biosynthesis